Pyrimidine metabolism in an organism or community that the file does not name
Subsystem of CL_bin_30_pep (JianfengLiu1/Biohydrogen_GEMs_iMeta), a genome-scale metabolic model of an organism or community that the file does not name. It holds 18 reactions and 6 genes.
The model file names no subsystems; reactions are grouped by the subsystem or pathway that their identifiers have in BiGG, VMH, KEGG or MetaCyc, so a group may be only a fragment of its pathway.

1. DATP:uridine 5'-phosphotransferase, EC 2.7.1.48
   DATP + Uridine => DADP + H+ + UMP  (cytosol)
   Genes: CL_bin_30_GM002608

2. DCMP deaminase, EC 3.5.4.12
   DCMP + H2O + H+ => DUMP + Ammonium  (cytosol)
   Genes: CL_bin_30_GM002398

3. DCTP:uridine 5'-phosphotransferase, EC 2.7.1.48
   DCTP + Uridine => DCDP + H+ + UMP  (cytosol)
   Genes: CL_bin_30_GM002608

4. DGTP:uridine 5'-phosphotransferase, EC 2.7.1.48
   DGTP + Uridine => DGDP + H+ + UMP  (cytosol)
   Genes: CL_bin_30_GM002608

5. Dihydropyrimidinase, EC 3.5.2.2
   5,6-dihydrouracil + H2O => N-Carbamoyl-beta-alanine + H+  (cytosol)
   Genes: CL_bin_30_GM000065 or CL_bin_30_GM002504

6. DTTP:uridine 5'-phosphotransferase, EC 2.7.1.48
   DTTP + Uridine => DTDP + H+ + UMP  (cytosol)
   Genes: CL_bin_30_GM002608

7. DUTP:uridine 5'-phosphotransferase, EC 2.7.1.48
   DUTP + Uridine => DUDP + H+ + UMP  (cytosol)
   Genes: CL_bin_30_GM002608

8. DUTP:cytidine 5'-phosphotransferase, EC 2.7.1.48
   Cytidine + DUTP <=> CMP + DUDP + H+  (cytosol)
   Genes: CL_bin_30_GM002608

9. Pyrimidine-nucleoside phosphorylase (cytosine), EC 2.4.2.2
   Cytosine + Alpha-D-Ribose 1-phosphate <=> Cytidine + Phosphate  (cytosol)
   Genes: CL_bin_30_GM000952

10. DATP:cytidine 5'-phosphotransferase, EC 2.7.1.48
   Cytidine + DATP => CMP + DADP + H+  (cytosol)
   Genes: CL_bin_30_GM002608

11. DCTP:cytidine 5'-phosphotransferase, EC 2.7.1.48
   Cytidine + DCTP => CMP + DCDP + H+  (cytosol)
   Genes: CL_bin_30_GM002608

12. DGTP:cytidine 5'-phosphotransferase, EC 2.7.1.48
   Cytidine + DGTP => CMP + DGDP + H+  (cytosol)
   Genes: CL_bin_30_GM002608

13. DTTP:cytidine 5'-phosphotransferase, EC 2.7.1.48
   Cytidine + DTTP => CMP + DTDP + H+  (cytosol)
   Genes: CL_bin_30_GM002608

14. ITP:cytidine 5'-phosphotransferase, EC 2.7.1.48
   Cytidine + ITP => CMP + H+ + IDP  (cytosol)
   Genes: CL_bin_30_GM002608

15. Pyruvate kinase(5), EC 2.7.1.40
   H+ + IDP + Phosphoenolpyruvate => ITP + Pyruvate  (cytosol)
   Genes: CL_bin_30_GM001863

16. Uridine kinase (ITP:Uridine), EC 2.7.1.48
   ITP + Uridine => H+ + IDP + UMP  (cytosol)
   Genes: CL_bin_30_GM002608

17. UTP:cytidine 5'-phosphotransferase, EC 2.7.1.48
   Cytidine + UTP => CMP + H+ + UDP  (cytosol)
   Genes: CL_bin_30_GM002608

18. UTP:uridine 5'-phosphotransferase, EC 2.7.1.48
   Uridine + UTP => H+ + UDP + UMP  (cytosol)
   Genes: CL_bin_30_GM002608